One subsystem of Generic genome-scale metabolic model of Homo sapiens (QuantitativeBiology/ai-hackathon-humangem), a genome-scale metabolic model of Homo sapiens: 16 reactions and 9 genes.

1. lanosterol delta24-reductase, EC 1.3.1.72
   H+ + lanosterol + NADPH -> 24,25-dihydrolanosterol + NADP+  (cytosol)
   Genes: DHCR24

2. cytochrome P450 (24,25-dihydrolanosterol), EC 1.14.14.154
   24,25-dihydrolanosterol + H+ + NADPH + O2 -> 4,4-dimethyl-14alpha-hydroxymethyl-5alpha-cholesta-8-en-3beta-ol + H2O + NADP+  (cytosol)
   Genes: CYP51A1

3. cytochrome P450, EC 1.14.14.154
   4,4-dimethyl-14alpha-hydroxymethyl-5alpha-cholesta-8-en-3beta-ol + H+ + NADPH + O2 -> 4,4-dimethyl-14alpha-formyl-5alpha-cholesta-8-en-3beta-ol + 2 H2O + NADP+  (cytosol)
   Genes: CYP51A1

4. cytochrome P450 (4,4-dimethyl-14alpha-formyl-5alpha-cholesta-8-en-3beta-ol), EC 1.14.14.154
   4,4-dimethyl-14alpha-formyl-5alpha-cholesta-8-en-3beta-ol + NADPH + O2 -> formate + H2O + NADP+ + 4,4-dimethyl-5alpha-cholesta-8,14-dien-3beta-ol  (cytosol)
   Genes: CYP51A1

5. Delta(14)-sterol reductase (4,4-dimethyl-5alpha-cholesta-8,14-dien-3-beta-ol), EC 1.3.1.70
   H+ + NADPH + 4,4-dimethyl-5alpha-cholesta-8,14-dien-3beta-ol -> 4,4-dimethyl-5alpha-cholesta-8-en-3-beta-ol + NADP+  (cytosol)
   Genes: LBR or TM7SF2
   Evidence: PMID 11111101

6. 4alpha-methylsterol monooxygenase (4,4-dimethyl-5alpha-cholesta-8-en-3-beta-ol), EC 1.14.18.9
   4,4-dimethyl-5alpha-cholesta-8-en-3-beta-ol + H+ + NADPH + O2 -> 4alpha-hydroxymethyl-4beta-methyl-5alpha-cholesta-8-en-3beta-ol + H2O + NADP+  (cytosol)
   Genes: MSMO1 or FAXDC2

7. 4alpha-methylsterol monooxygenase, EC 1.14.18.9
   4alpha-hydroxymethyl-4beta-methyl-5alpha-cholesta-8-en-3beta-ol + H+ + NADPH + O2 -> 4alpha-formyl-4beta-methyl-5alpha-cholesta-8-en-3beta-ol + 2 H2O + NADP+  (cytosol)
   Genes: MSMO1 or FAXDC2

8. 4alpha-methylsterol monooxygenase, EC 1.14.18.9
   4alpha-formyl-4beta-methyl-5alpha-cholesta-8-en-3beta-ol + H+ + NADPH + O2 -> 4alpha-carboxy-4beta-methyl-5alpha-cholesta-8-en-3beta-ol + H2O + NADP+  (cytosol)
   Genes: MSMO1 or FAXDC2

9. NAD(P) dependent steroid dehydrogenase-like, EC 1.1.1.170
   4alpha-carboxy-4beta-methyl-5alpha-cholesta-8-en-3beta-ol + NADP+ -> 4alpha-methyl-5alpha-cholesta-8-en-3-one + CO2 + H+ + NADPH  (cytosol)
   Genes: NSDHL

10. hydroxysteroid 17-beta dehydrogenase (4alpha-methyl-5alpha-cholesta-8-en-3-one), EC 1.1.1.270
   4alpha-methyl-5alpha-cholesta-8-en-3-one + H+ + NADPH -> 4alpha-methyl-cholesta-8-enol + NADP+  (cytosol)
   Genes: HSD17B7

11. 4alpha-methylsterol monooxygenase (4alpha-methyl-cholesta-8-enol), EC 1.14.18.9
   4alpha-methyl-cholesta-8-enol + H+ + NADPH + O2 -> 4alpha-hydroxymethyl-5alpha-cholesta-8-en-3beta-ol + H2O + NADP+  (cytosol)
   Genes: MSMO1 or FAXDC2

12. 4alpha-methylsterol monooxygenase, EC 1.14.18.9
   4alpha-hydroxymethyl-5alpha-cholesta-8-en-3beta-ol + H+ + NADPH + O2 -> 4alpha-formyl-5alpha-cholesta-8-en-3beta-ol + 2 H2O + NADP+  (cytosol)
   Genes: MSMO1 or FAXDC2

13. 4alpha-methylsterol monooxygenase (4alpha-formyl-5alpha-cholesta-8-en-3beta-ol), EC 1.14.18.9
   4alpha-formyl-5alpha-cholesta-8-en-3beta-ol + H+ + NADPH + O2 -> 4alpha-carboxy-5alpha-cholesta-8-en-3beta-ol + H2O + NADP+  (cytosol)
   Genes: MSMO1 or FAXDC2

14. NAD(P) dependent steroid dehydrogenase-like, EC 1.1.1.170
   4alpha-carboxy-5alpha-cholesta-8-en-3beta-ol + NADP+ -> 5alpha-cholesta-8-en-3-one + CO2 + H+ + NADPH  (cytosol)
   Genes: NSDHL

15. hydroxysteroid 17-beta dehydrogenase (5alpha-cholesta-8-en-3-one), EC 1.1.1.270
   5alpha-cholesta-8-en-3-one + H+ + NADPH -> cholestenol + NADP+  (cytosol)
   Genes: HSD17B7

16. 5alpha-Cholest-7-en-3beta-ol delta7-delta8-isomerase, EC 5.3.3.5
   cholestenol -> lathosterol  (cytosol)
   Genes: EBP
   Evidence: PMID 11111101, 12133002, 4475632, 5810070

Genes: DHCR24, CYP51A1, LBR, TM7SF2, MSMO1, FAXDC2, NSDHL, HSD17B7, EBP

Subsystem: Cholesterol biosynthesis 3 (Kandustch-Russell pathway)